C5-Branched dibasic acid metabolism - Candidatus Carsonella ruddii HC
KEGG pathway crh00660
Organism: Candidatus Carsonella ruddii HC (Prokaryotes > Bacteria > other Gammaproteobacteria > Carsonella)
The steps and any description are KEGG's general ones. This genome's genes are matched to them by orthology.
Class: Metabolism > Carbohydrate metabolism

Isoleucine biosynthesis, pyruvate => 2-oxobutanoate (module M00535, partly present):
Step 1: Pyruvate => (R)-2-Methylmalate. Reaction R07399. No gene is listed for this step.
Step 2: (R)-2-Methylmalate <=> 2-Methylmaleate. (R)-2-Methylmalate <=> 2-Methylmaleate + H2O (R03896, EC 4.2.1.35). Catalysed by 3-isopropylmalate/(R)-2-methylmalate dehydratase large subunit: leuC (A353_0108); 3-isopropylmalate/(R)-2-methylmalate dehydratase small subunit: leuD (A353_0109).
Step 3: 2-Methylmaleate <=> D-erythro-3-Methylmalate. 2-Methylmaleate + H2O <=> D-erythro-3-Methylmalate (R03898, EC 4.2.1.35). Catalysed by 3-isopropylmalate/(R)-2-methylmalate dehydratase large subunit: leuC; 3-isopropylmalate/(R)-2-methylmalate dehydratase small subunit: leuD.
Step 4: D-erythro-3-Methylmalate <=> 2-Oxobutanoate. 2-Oxobutanoate + CO2 + NADH + H+ <=> D-erythro-3-Methylmalate + NAD+ (R00994, EC 1.1.1.85). Catalysed by 3-isopropylmalate dehydrogenase: leuB (A353_0110).

Further reactions:
* Pyruvate => (S)-2-Acetolactate. (S)-2-Acetolactate + CO2 <=> 2 Pyruvate (R00226, EC 2.2.1.6). Catalysed by acetolactate synthase I/II/III large subunit: ilvI (A353_0167).
* Itaconate <=> Itaconyl-CoA. ATP + Itaconate + CoA <=> ADP + Orthophosphate + Itaconyl-CoA (R02404, EC 6.2.1.5). Catalysed by succinyl-CoA synthetase alpha subunit: sucD (A353_0130); succinyl-CoA synthetase beta subunit: sucC (A353_0131).
